One subsystem of 380_genome (pavan-kumar-s/community_modelling), a genome-scale metabolic model of an organism or community that the file does not name: 3 reactions and 2 genes.

1. S-Adenosyl-L-methionine:zymosterol C-methyltransferase, EC 2.1.1.41
   S-Adenosyl-L-methionine + Zymosterol → H+ + S-Adenosyl-homocysteine + Fecosterol  (cytosol)
   Genes: NODE_3_129351_130442

2. rxn06655, EC 1.1.1.170
   3 H+ + 3 O2 + 3 NADPH + Methostenol → 4 H2O + CO2 + 3 NADP + Lathosterol  (cytosol)
   Genes: NODE_7_273488_277390

3. rxn07312, EC 2.1.1.41
   S-Adenosyl-L-methionine + Cycloartenol → H+ + S-Adenosyl-homocysteine + 24-Methylenecycloartanol  (cytosol)
   Genes: NODE_3_129351_130442

Subsystem: phytosterol biosynthesis (plants)